Complex Alcohol Metabolism in Saccharomyces cerevisiae
Subsystem of Lahtvee2016 - Automatically generated model for S. cerevisiae - osmo400_2 (BioModels MODEL1511100013), a genome-scale metabolic model of Saccharomyces cerevisiae. It holds 8 reactions.

1. aldehyde dehydrogenase (2-methylbutanol, NADP)
   NADPH + 2-methylbutyraldehyde → NADP(+) + 2-methyl-1-butanol  (cytosol)

2. Alcohol Acetyltransferase (2-methylbutanol)
   acetyl-CoA + 2-methyl-1-butanol → CoA + 2-methylbutyl acetate  (cytosol)

3. Isoamyl acetate-hydrolyzing esterase
   isoamyl acetate + H2O → acetate + Isoamyl alcohol  (cytosol)

4. Alcohol Acetyltransferase (isoamyl alcohol)
   acetyl-CoA + Isoamyl alcohol → CoA + isoamyl acetate  (cytosol)

5. Isobutyl acetate-hydrolyzing esterase
   isobutyl acetate + H2O ⇌ acetate + isobutyl alcohol  (cytosol)

6. Ethyl acetate-hydrolyzing esterase
   acetic ester + H2O ⇌ acetate + ethanol  (cytosol)

7. Alcohol Acetyltransferase (ethanol)
   acetyl-CoA + ethanol → CoA + acetic ester  (cytosol)

8. Alcohol Acetyltransferase (isobutyl alcohol)
   acetyl-CoA + isobutyl alcohol → CoA + isobutyl acetate  (cytosol)